Pathway: Metabolic pathways - Parasphingorhabdus cellanae (part 2 of 7)
KEGG pathway parj01100
Organism: Parasphingorhabdus cellanae (Prokaryotes > Bacteria > Alphaproteobacteria > Parasphingorhabdus)
Projected from a reference pathway through KEGG orthologs, so not all of it need apply to this organism.
Only part of this genome's gene assignments is listed here.

[Histidine biosynthesis, PRPP => histidine (module M00026, complete in this genome)]
Step 5: N-(5'-Phospho-D-1'-ribulosylformimino)-5-amino-1-(5''-phospho-D-ribosyl)-4-imidazolecarboxamide <=> D-erythro-1-(Imidazol-4-yl)glycerol 3-phosphate. N-(5'-Phospho-D-1'-ribulosylformimino)-5-amino-1-(5''-phospho-D-ribosyl)-4-imidazolecarboxamide + L-Glutamine <=> D-erythro-1-(Imidazol-4-yl)glycerol 3-phosphate + 1-(5'-Phosphoribosyl)-5-amino-4-imidazolecarboxamide + L-Glutamate (R04558, EC 4.3.2.10). Catalysed by imidazole glycerol-phosphate synthase subunit HisF: hisF (J4G78_04935); imidazole glycerol-phosphate synthase subunit HisH: hisH (J4G78_04945).
Step 6: D-erythro-1-(Imidazol-4-yl)glycerol 3-phosphate <=> 3-(Imidazol-4-yl)-2-oxopropyl phosphate. D-erythro-1-(Imidazol-4-yl)glycerol 3-phosphate <=> 3-(Imidazol-4-yl)-2-oxopropyl phosphate + H2O (R03457, EC 4.2.1.19). Catalysed by imidazoleglycerol-phosphate dehydratase: hisB (J4G78_04950).
Step 7: 3-(Imidazol-4-yl)-2-oxopropyl phosphate <=> L-Histidinol phosphate. L-Histidinol phosphate + 2-Oxoglutarate <=> 3-(Imidazol-4-yl)-2-oxopropyl phosphate + L-Glutamate (R03243, EC 2.6.1.9). Catalysed by histidinol-phosphate aminotransferase: J4G78_11175.
Step 8: L-Histidinol phosphate <=> L-Histidinol. L-Histidinol phosphate + H2O <=> L-Histidinol + Orthophosphate (R03013, EC 3.1.3.15). Catalysed by histidinol-phosphatase: hisN (J4G78_11245).
Step 9: L-Histidinol <=> L-Histidinal. L-Histidinol + NAD+ <=> L-Histidinal + NADH + H+ (R03012, EC 1.1.1.23). Catalysed by histidinol dehydrogenase: hisD (J4G78_15095).
Step 10: L-Histidinal <=> L-Histidine. L-Histidinal + H2O + NAD+ <=> L-Histidine + NADH + H+ (R01163, EC 1.1.1.23). Catalysed by histidinol dehydrogenase: hisD.

[Lysine biosynthesis, succinyl-DAP pathway, aspartate => lysine (module M00016, complete in this genome)]
Step 1: L-Aspartate <=> 4-Phospho-L-aspartate. ATP + L-Aspartate <=> ADP + 4-Phospho-L-aspartate (R00480, EC 2.7.2.4). Catalysed by aspartate kinase: J4G78_10140.
Step 2: 4-Phospho-L-aspartate <=> L-Aspartate 4-semialdehyde. L-Aspartate 4-semialdehyde + Orthophosphate + NADP+ <=> 4-Phospho-L-aspartate + NADPH + H+ (R02291, EC 1.2.1.11). Catalysed by aspartate-semialdehyde dehydrogenase: J4G78_01580.
Step 3: L-Aspartate 4-semialdehyde <=> (2S,4S)-4-Hydroxy-2,3,4,5-tetrahydrodipicolinate. L-Aspartate 4-semialdehyde + Pyruvate <=> (2S,4S)-4-Hydroxy-2,3,4,5-tetrahydrodipicolinate + H2O (R10147, EC 4.3.3.7). Catalysed by 4-hydroxy-tetrahydrodipicolinate synthase: J4G78_17285.
Step 4: (2S,4S)-4-Hydroxy-2,3,4,5-tetrahydrodipicolinate <=> 2,3,4,5-Tetrahydrodipicolinate. 2,3,4,5-Tetrahydrodipicolinate + NAD+ + H2O <=> (2S,4S)-4-Hydroxy-2,3,4,5-tetrahydrodipicolinate + NADH + H+ (R04198, EC 1.17.1.8). Catalysed by 4-hydroxy-tetrahydrodipicolinate reductase: J4G78_13785. Alternatively: 2,3,4,5-Tetrahydrodipicolinate + NADP+ + H2O <=> (2S,4S)-4-Hydroxy-2,3,4,5-tetrahydrodipicolinate + NADPH + H+ (R04199, EC 1.17.1.8). Catalysed by 4-hydroxy-tetrahydrodipicolinate reductase: J4G78_13785.
Step 5: 2,3,4,5-Tetrahydrodipicolinate <=> N-Succinyl-2-L-amino-6-oxoheptanedioate. Succinyl-CoA + 2,3,4,5-Tetrahydrodipicolinate + H2O <=> CoA + N-Succinyl-2-L-amino-6-oxoheptanedioate (R04365, EC 2.3.1.117). Catalysed by 2,3,4,5-tetrahydropyridine-2,6-dicarboxylate N-succinyltransferase: dapD (J4G78_11520).
Step 6: N-Succinyl-2-L-amino-6-oxoheptanedioate <=> N-Succinyl-LL-2,6-diaminoheptanedioate. N-Succinyl-LL-2,6-diaminoheptanedioate + 2-Oxoglutarate <=> N-Succinyl-2-L-amino-6-oxoheptanedioate + L-Glutamate (R04475, EC 2.6.1.17). Catalysed by acetylornithine/N-succinyldiaminopimelate aminotransferase: J4G78_02735.
Step 7: N-Succinyl-LL-2,6-diaminoheptanedioate <=> LL-2,6-Diaminoheptanedioate. N-Succinyl-LL-2,6-diaminoheptanedioate + H2O <=> Succinate + LL-2,6-Diaminoheptanedioate (R02734, EC 3.5.1.18). Catalysed by succinyl-diaminopimelate desuccinylase: dapE (J4G78_10275).
Step 8: LL-2,6-Diaminoheptanedioate <=> meso-2,6-Diaminoheptanedioate (R02735, EC 5.1.1.7). Catalysed by diaminopimelate epimerase: J4G78_01620.
Step 9: meso-2,6-Diaminoheptanedioate <=> L-Lysine. meso-2,6-Diaminoheptanedioate <=> L-Lysine + CO2 (R00451, EC 4.1.1.20). Catalysed by diaminopimelate decarboxylase: J4G78_02305, lysA (J4G78_13690).

[Deoxyribonucleotide biosynthesis, ADP/GDP/CDP/UDP => dATP/dGTP/dCTP/dUTP (module M00053, complete in this genome)]
Step 1: ADP <=> dADP. dADP + Thioredoxin disulfide + H2O <=> Thioredoxin + ADP (R02017, EC 1.17.4.1). Catalysed by ribonucleoside-diphosphate reductase alpha chain: J4G78_14900; ribonucleoside-diphosphate reductase beta chain: J4G78_14910.
Step 2: dADP <=> dATP. ATP + dADP <=> ADP + dATP (R01137, EC 2.7.4.6). Catalysed by nucleoside-diphosphate kinase: ndk (J4G78_04430).
Step 3: New starting compound: GDP <=> dGDP. dGDP + Thioredoxin disulfide + H2O <=> GDP + Thioredoxin (R02019, EC 1.17.4.1). Catalysed by ribonucleoside-diphosphate reductase alpha chain: J4G78_14900; ribonucleoside-diphosphate reductase beta chain: J4G78_14910.
Step 4: dGDP <=> dGTP. ATP + dGDP <=> ADP + dGTP (R01857, EC 2.7.4.6). Catalysed by nucleoside-diphosphate kinase: ndk.
Step 5: New starting compound: CDP <=> dCDP. dCDP + Thioredoxin disulfide + H2O <=> Thioredoxin + CDP (R02024, EC 1.17.4.1). Catalysed by ribonucleoside-diphosphate reductase alpha chain: J4G78_14900; ribonucleoside-diphosphate reductase beta chain: J4G78_14910.
Step 6: dCDP <=> dCTP. ATP + dCDP <=> ADP + dCTP (R02326, EC 2.7.4.6). Catalysed by nucleoside-diphosphate kinase: ndk.
Step 7: New starting compound: UDP <=> dUDP. dUDP + Thioredoxin disulfide + H2O <=> Thioredoxin + UDP (R02018, EC 1.17.4.1). Catalysed by ribonucleoside-diphosphate reductase alpha chain: J4G78_14900; ribonucleoside-diphosphate reductase beta chain: J4G78_14910.
Step 8: dUDP <=> dUTP. ATP + dUDP <=> ADP + dUTP (R02331, EC 2.7.4.6). Catalysed by nucleoside-diphosphate kinase: ndk.

[Shikimate pathway, phosphoenolpyruvate + erythrose-4P => chorismate (module M00022, complete in this genome)]
Step 1: Phosphoenolpyruvate + D-Erythrose 4-phosphate <=> 2-Dehydro-3-deoxy-D-arabino-heptonate 7-phosphate. Phosphoenolpyruvate + D-Erythrose 4-phosphate + H2O <=> 2-Dehydro-3-deoxy-D-arabino-heptonate 7-phosphate + Orthophosphate (R01826, EC 2.5.1.54). Catalysed by 3-deoxy-7-phosphoheptulonate synthase: J4G78_06780.
Step 2: 2-Dehydro-3-deoxy-D-arabino-heptonate 7-phosphate <=> 3-Dehydroquinate. 2-Dehydro-3-deoxy-D-arabino-heptonate 7-phosphate <=> 3-Dehydroquinate + Orthophosphate (R03083, EC 4.2.3.4). Catalysed by 3-dehydroquinate synthase: J4G78_06020.
Step 3: 3-Dehydroquinate <=> 3-Dehydroshikimate. 3-Dehydroquinate <=> 3-Dehydroshikimate + H2O (R03084, EC 4.2.1.10). Catalysed by 3-dehydroquinate dehydratase II: aroQ (J4G78_12500).
Step 4: 3-Dehydroshikimate <=> Shikimate. Shikimate + NADP+ <=> 3-Dehydroshikimate + NADPH + H+ (R02413, EC 1.1.1.25). Catalysed by shikimate dehydrogenase: aroE (J4G78_10785).
Step 5: Shikimate <=> Shikimate 3-phosphate. ATP + Shikimate <=> ADP + Shikimate 3-phosphate (R02412, EC 2.7.1.71). Catalysed by shikimate kinase: J4G78_06015.
Step 6: Shikimate 3-phosphate <=> 5-O-(1-Carboxyvinyl)-3-phosphoshikimate. Phosphoenolpyruvate + Shikimate 3-phosphate <=> Orthophosphate + 5-O-(1-Carboxyvinyl)-3-phosphoshikimate (R03460, EC 2.5.1.19). Catalysed by 3-phosphoshikimate 1-carboxyvinyltransferase: aroA (J4G78_05920).
Step 7: 5-O-(1-Carboxyvinyl)-3-phosphoshikimate <=> Chorismate. 5-O-(1-Carboxyvinyl)-3-phosphoshikimate <=> Chorismate + Orthophosphate (R01714, EC 4.2.3.5). Catalysed by chorismate synthase: aroC (J4G78_07710).

[UDP-MurNAc biosynthesis, Fru-6P => UDP-MurNAc (module M00995, complete in this genome)]
Step 1: D-Fructose 6-phosphate <=> D-Glucosamine 6-phosphate. L-Glutamine + D-Fructose 6-phosphate <=> L-Glutamate + D-Glucosamine 6-phosphate (R00768, EC 2.6.1.16). Catalysed by glutamine---fructose-6-phosphate transaminase (isomerizing): glmS (J4G78_02755).
Step 2: D-Glucosamine 6-phosphate <=> alpha-D-Glucosamine 1-phosphate. alpha-D-Glucosamine 1-phosphate <=> D-Glucosamine 6-phosphate (R02060, EC 5.4.2.10). Catalysed by phosphoglucosamine mutase: J4G78_03260.
Step 3: alpha-D-Glucosamine 1-phosphate <=> N-Acetyl-alpha-D-glucosamine 1-phosphate. Acetyl-CoA + alpha-D-Glucosamine 1-phosphate <=> CoA + N-Acetyl-alpha-D-glucosamine 1-phosphate (R05332, EC 2.3.1.157). Catalysed by bifunctional UDP-N-acetylglucosamine pyrophosphorylase / glucosamine-1-phosphate N-acetyltransferase: glmU (J4G78_02775), J4G78_17565.
Step 4: N-Acetyl-alpha-D-glucosamine 1-phosphate <=> UDP-N-acetyl-alpha-D-glucosamine. UTP + N-Acetyl-alpha-D-glucosamine 1-phosphate <=> Diphosphate + UDP-N-acetyl-alpha-D-glucosamine (R00416, EC 2.7.7.23). Catalysed by bifunctional UDP-N-acetylglucosamine pyrophosphorylase / glucosamine-1-phosphate N-acetyltransferase: glmU, J4G78_17565.
Step 5: UDP-N-acetyl-alpha-D-glucosamine <=> UDP-N-acetyl-3-(1-carboxyvinyl)-D-glucosamine. Phosphoenolpyruvate + UDP-N-acetyl-alpha-D-glucosamine <=> UDP-N-acetyl-3-(1-carboxyvinyl)-D-glucosamine + Orthophosphate (R00660, EC 2.5.1.7). Catalysed by UDP-N-acetylglucosamine 1-carboxyvinyltransferase: murA (J4G78_10325).
Step 6: UDP-N-acetyl-3-(1-carboxyvinyl)-D-glucosamine <=> UDP-N-acetylmuramate. UDP-N-acetylmuramate + NAD+ <=> UDP-N-acetyl-3-(1-carboxyvinyl)-D-glucosamine + NADH + H+ (R03191, EC 1.3.1.98). Catalysed by UDP-N-acetylmuramate dehydrogenase: murB (J4G78_15400). Alternatively: UDP-N-acetylmuramate + NADP+ <=> UDP-N-acetyl-3-(1-carboxyvinyl)-D-glucosamine + NADPH + H+ (R03192, EC 1.3.1.98). Catalysed by UDP-N-acetylmuramate dehydrogenase: murB.

[Ornithine biosynthesis, glutamate => ornithine (module M00028, complete in this genome)]
Step 1: L-Glutamate <=> N-Acetyl-L-glutamate. Acetyl-CoA + L-Glutamate <=> CoA + N-Acetyl-L-glutamate (R00259, EC 2.3.1.1). Catalysed by glutamate N-acetyltransferase / amino-acid N-acetyltransferase: argJ (J4G78_00465).
Step 2: N-Acetyl-L-glutamate <=> N-Acetyl-L-glutamate 5-phosphate. ATP + N-Acetyl-L-glutamate <=> ADP + N-Acetyl-L-glutamate 5-phosphate (R02649, EC 2.7.2.8). Catalysed by acetylglutamate kinase: argB (J4G78_08255).
Step 3: N-Acetyl-L-glutamate 5-phosphate <=> N-Acetyl-L-glutamate 5-semialdehyde. N-Acetyl-L-glutamate 5-semialdehyde + Orthophosphate + NADP+ <=> N-Acetyl-L-glutamate 5-phosphate + NADPH + H+ (R03443, EC 1.2.1.38). Catalysed by N-acetyl-gamma-glutamyl-phosphate reductase: argC (J4G78_13940).
Step 4: N-Acetyl-L-glutamate 5-semialdehyde <=> N-Acetylornithine. N-Acetylornithine + 2-Oxoglutarate <=> N-Acetyl-L-glutamate 5-semialdehyde + L-Glutamate (R02283, EC 2.6.1.11). Catalysed by acetylornithine/N-succinyldiaminopimelate aminotransferase: J4G78_02735.
Step 5: N-Acetylornithine <=> L-Ornithine. N-Acetylornithine + H2O <=> Acetate + L-Ornithine (R00669, EC 3.5.1.16). Catalysed by acetylornithine deacetylase: argE (J4G78_12440), argE (J4G78_16810). Alternatively: N-Acetylornithine + L-Glutamate <=> L-Ornithine + N-Acetyl-L-glutamate (R02282, EC 2.3.1.35). Catalysed by glutamate N-acetyltransferase / amino-acid N-acetyltransferase: argJ.

[Glyoxylate cycle (module M00012, complete in this genome)]
Step 1: Acetyl-CoA + Oxaloacetate <=> Citrate. Reaction R00351 (J4G78_00240), as in step 1 of module M00009.
Step 2: Citrate <=> cis-Aconitate. Reaction R01325 (acnA), as in step 2 of module M00009.
Step 3: cis-Aconitate <=> Isocitrate. Reaction R01900 (acnA), as in step 2 of module M00009.
Step 4: Isocitrate <=> Glyoxylate. Isocitrate <=> Succinate + Glyoxylate (R00479, EC 4.1.3.1). Catalysed by isocitrate/methylisocitrate lyase: J4G78_04615.
Step 5: Acetyl-CoA + Glyoxylate <=> (S)-Malate. (S)-Malate + CoA <=> Acetyl-CoA + H2O + Glyoxylate (R00472, EC 2.3.3.9). Catalysed by malate synthase: J4G78_04465.
Step 6: (S)-Malate <=> Oxaloacetate. Reaction R00342 (mdh), as in step 10 of module M00009.

[Threonine biosynthesis, aspartate => homoserine => threonine (module M00018, complete in this genome)]
Step 1: L-Aspartate <=> 4-Phospho-L-aspartate. Reaction R00480 (J4G78_10140), as in step 1 of module M00016.
Step 2: 4-Phospho-L-aspartate <=> L-Aspartate 4-semialdehyde. Reaction R02291 (J4G78_01580), as in step 2 of module M00016.
Step 3: L-Aspartate 4-semialdehyde <=> L-Homoserine. L-Homoserine + NAD+ <=> L-Aspartate 4-semialdehyde + NADH + H+ (R01773, EC 1.1.1.3). Catalysed by homoserine dehydrogenase: J4G78_06875. Alternatively: L-Homoserine + NADP+ <=> L-Aspartate 4-semialdehyde + NADPH + H+ (R01775, EC 1.1.1.3). Catalysed by homoserine dehydrogenase: J4G78_06875.
Step 4: L-Homoserine <=> O-Phospho-L-homoserine. ATP + L-Homoserine <=> ADP + O-Phospho-L-homoserine (R01771, EC 2.7.1.39). Catalysed by homoserine kinase type II: thrB (J4G78_15220).
Step 5: O-Phospho-L-homoserine <=> L-Threonine. O-Phospho-L-homoserine + H2O <=> L-Threonine + Orthophosphate (R01466, EC 4.2.3.1). Catalysed by threonine synthase: J4G78_14005.

[Lycopene biosynthesis, geranylgeranyl-PP => lycopene (module M00097, complete in this genome)]
Step 1: Geranylgeranyl diphosphate <=> Prephytoene diphosphate. 2 Geranylgeranyl diphosphate <=> Diphosphate + Prephytoene diphosphate (R02065, EC 2.5.1.32). Catalysed by 15-cis-phytoene synthase: J4G78_00825, J4G78_04020.
Step 2: Prephytoene diphosphate <=> 15-cis-Phytoene. Prephytoene diphosphate <=> Diphosphate + 15-cis-Phytoene (R04218, EC 2.5.1.32). Catalysed by 15-cis-phytoene synthase: J4G78_00825, J4G78_04020.
Step 3: 15-cis-Phytoene <=> 15,9'-dicis-Phytofluene. Reaction R09653.
Step 4: 15,9'-dicis-Phytofluene <=> 9,15,9'-tricis-zeta-Carotene. Reaction R09654.
Step 5: 9,15,9'-tricis-zeta-Carotene <=> 9,9'-dicis-zeta-Carotene. Reaction R09655.
Step 6: 9,9'-dicis-zeta-Carotene <=> 7,9,9'-tricis-Neurosporene. Reaction R09656.
Step 7: 7,9,9'-tricis-Neurosporene <=> 7,9,7',9'-tetracis-Lycopene. Reaction R09658.
Step 8: 7,9,7',9'-tetracis-Lycopene <=> Lycopene. Reaction R07512.
Step 9: From the product of step 2: 15-cis-Phytoene <=> all-trans-Phytofluene. 15-cis-Phytoene + Acceptor <=> all-trans-Phytofluene + Reduced acceptor (R09692, EC 1.3.99.28, 1.3.99.29, 1.3.99.31). Catalysed by phytoene desaturase: J4G78_04015.
Step 10: all-trans-Phytofluene <=> all-trans-zeta-Carotene. all-trans-Phytofluene + Acceptor <=> all-trans-zeta-Carotene + Reduced acceptor (R04787, EC 1.3.99.28, 1.3.99.29, 1.3.99.31). Catalysed by phytoene desaturase: J4G78_04015.
Step 11: all-trans-zeta-Carotene <=> all-trans-Neurosporene. all-trans-zeta-Carotene + Reduced acceptor + Oxygen <=> all-trans-Neurosporene + 2 H2O + Acceptor (R04798, EC 1.3.99.26, 1.3.99.28, 1.3.99.31). Catalysed by phytoene desaturase: J4G78_04015.
Step 12: all-trans-Neurosporene <=> Lycopene. all-trans-Neurosporene + Reduced acceptor + Oxygen <=> Lycopene + Acceptor + 2 H2O (R04800, EC 1.3.99.26, 1.3.99.31). Catalysed by phytoene desaturase: J4G78_04015.

[Pyrimidine deoxyribonucleotide biosynthesis, UDP => dTTP (module M00938, complete in this genome)]
Step 1: UDP <=> dUDP. Reaction R02018 (J4G78_14900, J4G78_14910), as in step 7 of module M00053.
Step 2: dUDP <=> dUTP. Reaction R02331 (ndk), as in step 8 of module M00053.
Step 3: dUTP <=> dUMP. dUTP + H2O <=> dUMP + Diphosphate (R02100, EC 3.6.1.23). Catalysed by dUTP diphosphatase: dut (J4G78_13760).
Step 4: dUMP <=> dTMP. dUMP + 5,10-Methylenetetrahydrofolate <=> Dihydrofolate + dTMP (R02101, EC 2.1.1.45). Catalysed by thymidylate synthase: thyA (J4G78_18025).
Step 5: dTMP <=> dTDP. ATP + dTMP <=> ADP + dTDP (R02094, EC 2.7.4.9). Catalysed by dTMP kinase: tmk (J4G78_01065).
Step 6: dTDP <=> dTTP. ATP + dTDP <=> ADP + dTTP (R02093, EC 2.7.4.6). Catalysed by nucleoside-diphosphate kinase: ndk.

[Spirilloxanthin biosynthesis, bacteria, lycopene => spirilloxanthin (module M01039, complete in this genome)]
Step 1: Lycopene <=> 1-Hydroxy-1,2-dihydrolycopene. Lycopene + H2O <=> 1-Hydroxy-1,2-dihydrolycopene (R07519, EC 4.2.1.131). Catalysed by carotenoid 1,2-hydratase: J4G78_07555.
Step 2: 1-Hydroxy-1,2-dihydrolycopene <=> 3,4-Dehydrorhodopin. 1-Hydroxy-1,2-dihydrolycopene + Acceptor <=> 3,4-Dehydrorhodopin + Reduced acceptor (R07520, EC 1.3.99.27). Catalysed by 1-hydroxycarotenoid 3,4-desaturase: crtI (J4G78_07550).
Step 3: 3,4-Dehydrorhodopin <=> Anhydrorhodovibrin. 3,4-Dehydrorhodopin + S-Adenosyl-L-methionine <=> Anhydrorhodovibrin + S-Adenosyl-L-homocysteine (R07521, EC 2.1.1.210). Catalysed by demethylspheroidene O-methyltransferase: J4G78_07545.
Step 4: Anhydrorhodovibrin <=> Rhodovibrin. Anhydrorhodovibrin + H2O <=> Rhodovibrin (R07522, EC 4.2.1.131). Catalysed by carotenoid 1,2-hydratase: J4G78_07555.
Step 5: Rhodovibrin <=> Hydroxyspirilloxanthin (R07523, EC 1.3.99.27). Catalysed by 1-hydroxycarotenoid 3,4-desaturase: crtI.
Step 6: Hydroxyspirilloxanthin <=> Spirilloxanthin. Hydroxyspirilloxanthin + S-Adenosyl-L-methionine <=> Spirilloxanthin + S-Adenosyl-L-homocysteine (R07524, EC 2.1.1.210). Catalysed by demethylspheroidene O-methyltransferase: J4G78_07545.

[Guanine ribonucleotide biosynthesis, IMP => GDP,GTP (module M00050, complete in this genome)]
Step 1: IMP <=> Xanthosine 5'-phosphate. IMP + NAD+ + H2O <=> Xanthosine 5'-phosphate + NADH + H+ (R01130, EC 1.1.1.205). Catalysed by IMP dehydrogenase: guaB (J4G78_17605).
Step 2: Xanthosine 5'-phosphate <=> GMP. ATP + Xanthosine 5'-phosphate + Ammonia <=> AMP + Diphosphate + GMP (R01230, EC 6.3.5.2). Catalysed by GMP synthase (glutamine-hydrolysing): guaA (J4G78_16025). Alternatively: ATP + Xanthosine 5'-phosphate + L-Glutamine + H2O <=> AMP + Diphosphate + GMP + L-Glutamate (R01231, EC 6.3.5.2). Catalysed by GMP synthase (glutamine-hydrolysing): guaA.
Step 3: GMP <=> GDP. ATP + GMP <=> ADP + GDP (R00332, EC 2.7.4.8). Catalysed by guanylate kinase: gmk (J4G78_05010).
Step 4: GDP <=> GTP. ATP + GDP <=> ADP + GTP (R00330, EC 2.7.4.6). Catalysed by nucleoside-diphosphate kinase: ndk.

[Pyrimidine ribonucleotide biosynthesis, UMP => UDP/UTP,CDP/CTP (module M00052, complete in this genome)]
Step 1: UMP <=> UDP. ATP + UMP <=> ADP + UDP (R00158, EC 2.7.4.22). Catalysed by uridylate kinase: J4G78_17360.
Step 2: UDP <=> UTP. ATP + UDP <=> ADP + UTP (R00156, EC 2.7.4.6). Catalysed by nucleoside-diphosphate kinase: ndk.
Step 3: UTP <=> CTP. ATP + UTP + Ammonia <=> ADP + Orthophosphate + CTP (R00571, EC 6.3.4.2). Catalysed by CTP synthase: J4G78_00355. Alternatively: ATP + UTP + L-Glutamine + H2O <=> ADP + Orthophosphate + CTP + L-Glutamate (R00573, EC 6.3.4.2). Catalysed by CTP synthase: J4G78_00355.
Step 4: CTP <=> CDP. ATP + CDP <=> ADP + CTP (R00570, EC 2.7.4.6). Catalysed by nucleoside-diphosphate kinase: ndk.

[NAD biosynthesis, aspartate => quinolinate => NAD (module M00115, complete in this genome)]
Step 1: L-Aspartate <=> Iminoaspartate. L-Aspartate + Oxygen <=> Iminoaspartate + Hydrogen peroxide (R00481, EC 1.4.3.16). Catalysed by L-aspartate oxidase: nadB (J4G78_05200).
Step 2: Iminoaspartate <=> Quinolinate. Quinolinate + 2 H2O + Orthophosphate <=> Iminoaspartate + Glycerone phosphate (R04292, EC 2.5.1.72). Catalysed by quinolinate synthase: nadA (J4G78_06115).
Step 3: Quinolinate <=> Nicotinate D-ribonucleotide. Nicotinate D-ribonucleotide + Diphosphate + CO2 <=> Quinolinate + 5-Phospho-alpha-D-ribose 1-diphosphate (R03348, EC 2.4.2.19). Catalysed by nicotinate-nucleotide pyrophosphorylase (carboxylating): nadC (J4G78_06105).
Step 4: Nicotinate D-ribonucleotide <=> Deamino-NAD+. ATP + Nicotinate D-ribonucleotide <=> Diphosphate + Deamino-NAD+ (R03005, EC 2.7.7.18). Catalysed by nicotinate-nucleotide adenylyltransferase: J4G78_10210.
Step 5: Deamino-NAD+ <=> NAD+. ATP + Deamino-NAD+ + Ammonia <=> AMP + Diphosphate + NAD+ (R00189, EC 6.3.1.5). Catalysed by NAD+ synthase: J4G78_11265.

[Pentose phosphate pathway, non-oxidative phase, fructose-6P => ribose-5P (module M00007, complete in this genome)]
Step 1: D-Fructose 6-phosphate + D-Glyceraldehyde 3-phosphate <=> D-Erythrose 4-phosphate + D-Xylulose 5-phosphate (R01067, EC 2.2.1.1). Catalysed by transketolase: tkt (J4G78_00060).
Step 2: D-Erythrose 4-phosphate + D-Fructose 6-phosphate <=> Sedoheptulose 7-phosphate + D-Glyceraldehyde 3-phosphate. Sedoheptulose 7-phosphate + D-Glyceraldehyde 3-phosphate <=> D-Erythrose 4-phosphate + D-Fructose 6-phosphate (R08575, EC 2.2.1.2). Catalysed by transaldolase: fsa (J4G78_15610).
Step 3: Sedoheptulose 7-phosphate + D-Glyceraldehyde 3-phosphate <=> D-Ribose 5-phosphate + D-Xylulose 5-phosphate (R01641, EC 2.2.1.1). Catalysed by transketolase: tkt.
Step 4: D-Xylulose 5-phosphate <=> D-Ribulose 5-phosphate. D-Ribulose 5-phosphate <=> D-Xylulose 5-phosphate (R01529, EC 5.1.3.1). Catalysed by ribulose-phosphate 3-epimerase: J4G78_09625.
Step 5: D-Ribulose 5-phosphate <=> D-Ribose 5-phosphate. D-Ribose 5-phosphate <=> D-Ribulose 5-phosphate (R01056, EC 5.3.1.6). Catalysed by ribose 5-phosphate isomerase B: rpiB (J4G78_17500).

[Coenzyme A biosynthesis, pantothenate => CoA (module M00120, complete in this genome)]
Step 1: Pantothenate <=> D-4'-Phosphopantothenate. ATP + Pantothenate <=> ADP + D-4'-Phosphopantothenate (R03018, EC 2.7.1.33). Catalysed by type III pantothenate kinase: J4G78_00200.
Step 2: D-4'-Phosphopantothenate <=> (R)-4'-Phosphopantothenoyl-L-cysteine. CTP + D-4'-Phosphopantothenate + L-Cysteine <=> CMP + Diphosphate + (R)-4'-Phosphopantothenoyl-L-cysteine (R04231, EC 6.3.2.5). Catalysed by phosphopantothenoylcysteine decarboxylase / phosphopantothenate---cysteine ligase: J4G78_13755.
Step 3: (R)-4'-Phosphopantothenoyl-L-cysteine <=> Pantetheine 4'-phosphate. (R)-4'-Phosphopantothenoyl-L-cysteine <=> Pantetheine 4'-phosphate + CO2 (R03269, EC 4.1.1.36). Catalysed by phosphopantothenoylcysteine decarboxylase / phosphopantothenate---cysteine ligase: J4G78_13755.
Step 4: Pantetheine 4'-phosphate <=> Dephospho-CoA. ATP + Pantetheine 4'-phosphate <=> Diphosphate + Dephospho-CoA (R03035, EC 2.7.7.3). Catalysed by pantetheine-phosphate adenylyltransferase: coaD (J4G78_16200).
Step 5: Dephospho-CoA <=> CoA. ATP + Dephospho-CoA <=> ADP + CoA (R00130, EC 2.7.1.24). Catalysed by dephospho-CoA kinase: J4G78_10790.

[Biotin biosynthesis, pimeloyl-ACP/CoA => biotin (module M00123, complete in this genome)]
Step 1: Pimeloyl-[acyl-carrier protein] <=> 8-Amino-7-oxononanoate. Pimeloyl-[acyl-carrier protein] + L-Alanine <=> 8-Amino-7-oxononanoate + Acyl-carrier protein + CO2 (R10124, EC 2.3.1.47). Catalysed by 8-amino-7-oxononanoate synthase: J4G78_10915, J4G78_16315.
Step 2: New starting compound: Pimeloyl-CoA <=> 8-Amino-7-oxononanoate. Pimeloyl-CoA + L-Alanine <=> 8-Amino-7-oxononanoate + CoA + CO2 (R03210, EC 2.3.1.47). Catalysed by 8-amino-7-oxononanoate synthase: J4G78_10915, J4G78_16315.
Step 3: 8-Amino-7-oxononanoate <=> 7,8-Diaminononanoate. S-Adenosyl-L-methionine + 8-Amino-7-oxononanoate <=> S-Adenosyl-4-methylthio-2-oxobutanoate + 7,8-Diaminononanoate (R03231, EC 2.6.1.62). Catalysed by adenosylmethionine---8-amino-7-oxononanoate aminotransferase: J4G78_10905.
Step 4: 7,8-Diaminononanoate <=> Dethiobiotin. ATP + 7,8-Diaminononanoate + CO2 <=> ADP + Orthophosphate + Dethiobiotin (R03182, EC 6.3.3.3). Catalysed by dethiobiotin synthetase: bioD (J4G78_10910).
Step 5: Dethiobiotin <=> Biotin. Dethiobiotin + Sulfur donor + 2 S-Adenosyl-L-methionine + 2 e- + 2 H+ <=> Biotin + 2 L-Methionine + 2 5'-Deoxyadenosine (R01078, EC 2.8.1.6). Catalysed by biotin synthase: bioB (J4G78_01320).

[Molybdenum cofactor biosynthesis, GTP => molybdenum cofactor (module M00880, complete in this genome)]
Step 1: GTP <=> (8S)-3',8-Cyclo-7,8-dihydroguanosine 5'-triphosphate. GTP + S-Adenosyl-L-methionine + Reduced acceptor <=> (8S)-3',8-Cyclo-7,8-dihydroguanosine 5'-triphosphate + 5'-Deoxyadenosine + L-Methionine + Acceptor (R09394, EC 4.1.99.22). Catalysed by GTP 3',8-cyclase: moaA (J4G78_00640).
Step 2: (8S)-3',8-Cyclo-7,8-dihydroguanosine 5'-triphosphate <=> Precursor Z. (8S)-3',8-Cyclo-7,8-dihydroguanosine 5'-triphosphate + H2O <=> Precursor Z + Diphosphate (R11372, EC 4.6.1.17). Catalysed by cyclic pyranopterin monophosphate synthase: moaC (J4G78_00265).
Step 3: Precursor Z <=> Molybdopterin. Precursor Z + 2 Thiocarboxy-[sulfur-carrier protein] <=> Molybdopterin + 2 Sulfur-carrier protein (R09395, EC 2.8.1.12). Catalysed by molybdopterin synthase catalytic subunit: J4G78_02860.
Step 4: Molybdopterin <=> Adenylated molybdopterin. ATP + Molybdopterin <=> Diphosphate + Adenylated molybdopterin (R09726, EC 2.7.7.75). Catalysed by molybdopterin adenylyltransferase: moaB (J4G78_00415).
Step 5: Adenylated molybdopterin <=> Molybdoenzyme molybdenum cofactor. Adenylated molybdopterin + Molybdate <=> Molybdoenzyme molybdenum cofactor + AMP + H2O (R09735, EC 2.10.1.1). Catalysed by molybdopterin molybdotransferase: J4G78_00260.

[GDP-D-Rha4N biosynthesis, Fru-6P => GDP-D-Rha4N (module M01006, complete in this genome)]
Step 1: D-Fructose 6-phosphate <=> D-Mannose 6-phosphate. D-Mannose 6-phosphate <=> D-Fructose 6-phosphate (R00772, EC 5.3.1.8). Catalysed by mannose-6-phosphate isomerase: J4G78_17160.
Step 2: D-Mannose 6-phosphate <=> D-Mannose 1-phosphate (R01818, EC 5.4.2.8). Catalysed by phosphomannomutase: J4G78_10975.
Step 3: D-Mannose 1-phosphate <=> GDP-mannose. GTP + D-Mannose 1-phosphate <=> Diphosphate + GDP-mannose (R00885, EC 2.7.7.13). Catalysed by mannose-1-phosphate guanylyltransferase: J4G78_17155.
Step 4: GDP-mannose <=> GDP-4-dehydro-6-deoxy-D-mannose. GDP-mannose <=> GDP-4-dehydro-6-deoxy-D-mannose + H2O (R00888, EC 4.2.1.47). Catalysed by GDPmannose 4,6-dehydratase: gmd (J4G78_11430).
Step 5: GDP-4-dehydro-6-deoxy-D-mannose <=> GDP-4-amino-4,6-dideoxy-alpha-D-mannose. GDP-4-amino-4,6-dideoxy-alpha-D-mannose + 2-Oxoglutarate <=> GDP-4-dehydro-6-deoxy-D-mannose + L-Glutamate (R10460, EC 2.6.1.102). Catalysed by perosamine synthetase: J4G78_11420.

[Adenine ribonucleotide biosynthesis, IMP => ADP,ATP (module M00049, complete in this genome)]
Step 1: IMP <=> N6-(1,2-Dicarboxyethyl)-AMP. GTP + IMP + L-Aspartate <=> GDP + Orthophosphate + N6-(1,2-Dicarboxyethyl)-AMP (R01135, EC 6.3.4.4). Catalysed by adenylosuccinate synthase: J4G78_07725.
Step 2: N6-(1,2-Dicarboxyethyl)-AMP <=> AMP. N6-(1,2-Dicarboxyethyl)-AMP <=> Fumarate + AMP (R01083, EC 4.3.2.2). Catalysed by adenylosuccinate lyase: J4G78_17815.
Step 3: AMP <=> ADP. ATP + AMP <=> 2 ADP (R00127, EC 2.7.4.3). Catalysed by adenylate kinase: J4G78_15925.
Step 4: ADP <=> ATP. ATP + NDP <=> ADP + Nucleoside triphosphate (R00331, EC 2.7.4.6). Catalysed by nucleoside-diphosphate kinase: ndk.

[Entner-Doudoroff pathway, glucose-6P => glyceraldehyde-3P + pyruvate (module M00008, complete in this genome)]
Step 1: beta-D-Glucose 6-phosphate <=> D-Glucono-1,5-lactone 6-phosphate. beta-D-Glucose 6-phosphate + NADP+ <=> D-Glucono-1,5-lactone 6-phosphate + NADPH + H+ (R02736, EC 1.1.1.363, 1.1.1.49). Catalysed by glucose-6-phosphate 1-dehydrogenase: zwf (J4G78_13405).
Step 2: D-Glucono-1,5-lactone 6-phosphate <=> 6-Phospho-D-gluconate. D-Glucono-1,5-lactone 6-phosphate + H2O <=> 6-Phospho-D-gluconate (R02035, EC 3.1.1.31). Catalysed by 6-phosphogluconolactonase: J4G78_09820, J4G78_13410.
Step 3: 6-Phospho-D-gluconate <=> 2-Dehydro-3-deoxy-6-phospho-D-gluconate. 6-Phospho-D-gluconate <=> 2-Dehydro-3-deoxy-6-phospho-D-gluconate + H2O (R02036, EC 4.2.1.12). Catalysed by phosphogluconate dehydratase: J4G78_13415.
Step 4: 2-Dehydro-3-deoxy-6-phospho-D-gluconate <=> D-Glyceraldehyde 3-phosphate + Pyruvate (R05605, EC 4.1.2.14). Catalysed by 2-dehydro-3-deoxyphosphogluconate aldolase / (4S)-4-hydroxy-2-oxoglutarate aldolase: eda (J4G78_09015), J4G78_13425.

[Glycine cleavage system (module M00621, complete in this genome)]
Step 1: Glycine + Lipoylprotein <=> [Protein]-S8-aminomethyldihydrolipoyllysine + CO2 (R03425, EC 1.4.4.2). Catalysed by glycine cleavage system P protein (glycine dehydrogenase) subunit 1: gcvPA (J4G78_15450); glycine cleavage system P protein (glycine dehydrogenase) subunit 2: gcvPB (J4G78_15455).
Step 2: [Protein]-S8-aminomethyldihydrolipoyllysine + Tetrahydrofolate <=> Dihydrolipoylprotein + 5,10-Methylenetetrahydrofolate + Ammonia (R04125, EC 2.1.2.10). Catalysed by glycine cleavage system T protein (aminomethyltransferase): gcvT (J4G78_15440).
Step 3: Dihydrolipoylprotein <=> Lipoylprotein. Dihydrolipoylprotein + NAD+ <=> Lipoylprotein + NADH + H+ (R03815, EC 1.8.1.4). Catalysed by dihydrolipoyl dehydrogenase: lpdA.
Step 4: From the substrate of step 2: Glycine + Tetrahydrofolate <=> Ammonia + 5,10-Methylenetetrahydrofolate. Glycine + Tetrahydrofolate + NAD+ <=> 5,10-Methylenetetrahydrofolate + Ammonia + CO2 + NADH + H+ (R01221, EC 1.4.1.27). Catalysed by glycine cleavage system P protein (glycine dehydrogenase) subunit 1: gcvPA; glycine cleavage system P protein (glycine dehydrogenase) subunit 2: gcvPB; dihydrolipoyl dehydrogenase: lpdA; glycine cleavage system T protein (aminomethyltransferase): gcvT; glycine cleavage system H protein: gcvH (J4G78_15445).

[Galactose degradation, Leloir pathway, galactose => alpha-D-glucose-1P (module M00632, complete in this genome)]
Step 1: D-Galactose <=> alpha-D-Galactose (R10619, EC 5.1.3.3). Catalysed by aldose 1-epimerase: J4G78_13430.
Step 2: alpha-D-Galactose <=> alpha-D-Galactose 1-phosphate. ATP + alpha-D-Galactose <=> ADP + alpha-D-Galactose 1-phosphate (R01092, EC 2.7.1.6). Catalysed by galactokinase: galK (J4G78_11915).
Step 3: alpha-D-Galactose 1-phosphate + UDP-glucose <=> UDP-alpha-D-galactose + D-Glucose 1-phosphate. UDP-glucose + alpha-D-Galactose 1-phosphate <=> D-Glucose 1-phosphate + UDP-alpha-D-galactose (R00955, EC 2.7.7.12). Catalysed by UDPglucose--hexose-1-phosphate uridylyltransferase: J4G78_11910.
Step 4: UDP-alpha-D-galactose <=> UDP-glucose. UDP-glucose <=> UDP-alpha-D-galactose (R00291, EC 5.1.3.2). Catalysed by UDP-glucose 4-epimerase: J4G78_06210, galE (J4G78_11445).

[Leucine biosynthesis, 2-oxoisovalerate => 2-oxoisocaproate (module M00432, complete in this genome)]
Step 1: 3-Methyl-2-oxobutanoic acid + Acetyl-CoA <=> alpha-Isopropylmalate. alpha-Isopropylmalate + CoA <=> Acetyl-CoA + 3-Methyl-2-oxobutanoic acid + H2O (R01213, EC 2.3.3.13). Catalysed by 2-isopropylmalate synthase: leuA (J4G78_01895).
Step 2: alpha-Isopropylmalate => (2R,3S)-3-Isopropylmalate. alpha-Isopropylmalate <=> 2-Isopropylmaleate + H2O (R03968, EC 4.2.1.33). Catalysed by 3-isopropylmalate/(R)-2-methylmalate dehydratase large subunit: leuC (J4G78_06180), J4G78_12950; 3-isopropylmalate/(R)-2-methylmalate dehydratase small subunit: leuD (J4G78_06170), leuD (J4G78_12945). Then: (2R,3S)-3-Isopropylmalate <=> 2-Isopropylmaleate + H2O (R04001, EC 4.2.1.33). Catalysed by 3-isopropylmalate/(R)-2-methylmalate dehydratase large subunit: leuC, J4G78_12950; 3-isopropylmalate/(R)-2-methylmalate dehydratase small subunit: leuD.
Step 3: (2R,3S)-3-Isopropylmalate <=> 4-Methyl-2-oxopentanoate. (2R,3S)-3-Isopropylmalate + NAD+ <=> (2S)-2-Isopropyl-3-oxosuccinate + NADH + H+ (R04426, EC 1.1.1.85). Catalysed by 3-isopropylmalate dehydrogenase: leuB (J4G78_17885). Then: 4-Methyl-2-oxopentanoate + CO2 <=> (2S)-2-Isopropyl-3-oxosuccinate (R01652). Non-enzymatic.

[Fatty acid biosynthesis, initiation (module M00082, complete in this genome)]
Step 1: Acetyl-CoA <=> Malonyl-CoA. ATP + Acetyl-CoA + HCO3- <=> ADP + Orthophosphate + Malonyl-CoA (R00742, EC 6.4.1.2). Catalysed by acetyl-CoA carboxylase, biotin carboxylase subunit: accC (J4G78_12490); acetyl-CoA carboxylase carboxyl transferase subunit alpha: J4G78_06000; acetyl-CoA carboxylase carboxyl transferase subunit beta: J4G78_17785; acetyl-CoA carboxylase biotin carboxyl carrier protein: accB (J4G78_12495).
Step 2: Malonyl-CoA <=> Malonyl-[acyl-carrier protein]. Malonyl-CoA + Acyl-carrier protein <=> CoA + Malonyl-[acyl-carrier protein] (R01626, EC 2.3.1.39). Catalysed by [acyl-carrier-protein] S-malonyltransferase: fabD (J4G78_01940).
Step 3: From the substrate of step 1: Acetyl-CoA <=> Acetyl-[acyl-carrier protein]. Reaction R01624.
Step 4: Acetyl-[acyl-carrier protein] + Malonyl-[acyl-carrier protein] <=> Acetoacetyl-[acp]. Reaction R04355 (fabF), as in step 1 of module M00083.
  Alternative to steps 3-4: Acetyl-CoA + Malonyl-[acyl-carrier protein] <=> Acetoacetyl-[acp]. Acetyl-CoA + Malonyl-[acyl-carrier protein] <=> Acetoacetyl-[acp] + CoA + CO2 (R10707, EC 2.3.1.180). Catalysed by 3-oxoacyl-[acyl-carrier-protein] synthase III: J4G78_08795.

[Lipoic acid biosynthesis, plants and bacteria, octanoyl-ACP => dihydrolipoyl-E2/H (module M00881, complete in this genome)]
Step 1: Octanoyl-[acp] <=> [Lipoyl-carrier protein E2]-N6-octanoyl-L-lysine. Octanoyl-[acp] + Lipoyl-carrier protein E2 <=> [Lipoyl-carrier protein E2]-N6-octanoyl-L-lysine + Acyl-carrier protein (R12427, EC 2.3.1.181). Catalysed by lipoyl(octanoyl) transferase: lipB (J4G78_02700).
Step 2: [Lipoyl-carrier protein E2]-N6-octanoyl-L-lysine <=> Enzyme N6-(dihydrolipoyl)lysine. [Lipoyl-carrier protein E2]-N6-octanoyl-L-lysine + [Fe-S] cluster scaffold protein carrying a [4Fe-4S]2+ cluster + 2 S-Adenosyl-L-methionine + 2 Reduced [2Fe-2S] ferredoxin + 8 H+ <=> Enzyme N6-(dihydrolipoyl)lysine + [Fe-S] cluster scaffold protein + 2 Hydrogen sulfide + 4 Fe2+ + 2 L-Methionine + 2 5'-Deoxyadenosine + 2 Oxidized [2Fe-2S] ferredoxin (R12423, EC 2.8.1.8). Catalysed by lipoyl synthase: lipA (J4G78_00955).
Step 3: From the substrate of step 1: Octanoyl-[acp] <=> [Glycine cleavage system H]-N6-octanoyl-L-lysine. Octanoyl-[acp] + Glycine cleavage system H <=> [Glycine cleavage system H]-N6-octanoyl-L-lysine + Acyl-carrier protein (R12428, EC 2.3.1.181). Catalysed by lipoyl(octanoyl) transferase: lipB.
Step 4: [Glycine cleavage system H]-N6-octanoyl-L-lysine <=> Dihydrolipoylprotein. [Glycine cleavage system H]-N6-octanoyl-L-lysine + [Fe-S] cluster scaffold protein carrying a [4Fe-4S]2+ cluster + 2 S-Adenosyl-L-methionine + 2 Reduced [2Fe-2S] ferredoxin + 8 H+ <=> Dihydrolipoylprotein + [Fe-S] cluster scaffold protein + 2 Hydrogen sulfide + 4 Fe2+ + 2 L-Methionine + 2 5'-Deoxyadenosine + 2 Oxidized [2Fe-2S] ferredoxin (R12424, EC 2.8.1.8). Catalysed by lipoyl synthase: lipA.

[UDP-GalNAcA biosynthesis, UDP-GlcNAc => UDP-GalNAcA (module M01036, complete in this genome)]
Step 1: UDP-N-acetyl-alpha-D-glucosamine <=> UDP-N-acetyl-2-amino-2-deoxy-D-glucuronate. UDP-N-acetyl-alpha-D-glucosamine + 2 NAD+ + H2O <=> UDP-N-acetyl-2-amino-2-deoxy-D-glucuronate + 2 NADH + 2 H+ (R00421, EC 1.1.1.136). Catalysed by UDP-N-acetyl-D-glucosamine/UDP-N-acetyl-D-galactosamine dehydrogenase: J4G78_11380.
